One subsystem of Model Exported from COBRA Toolbox (arendma/COMMIT), a genome-scale metabolic model of Chlamydomonas reinhardtii: 14 reactions and 17 genes.

1. serine C-palmitoyltransferase, EC 2.3.1.50
   H+ + Palmitoyl-CoA (n-C16:0CoA) + L-Serine -> 3-Dehydrosphinganine + CO2 + CoA  (cytosol)
   Genes: Cre03.g146507.t1.1 and Cre04.g230144.t1.1

2. 3-dehydrosphinganine reductase, EC 1.1.1.102
   3-Dehydrosphinganine + H+ + NADPH -> NADP+ + Sphinganine  (cytosol)
   Genes: Cre17.g702750.t1.2

3. sphinganine oxidoreductase, EC 1.3.99.-
   FAD + Sphinganine <-> FADH2 + Sphingosine  (cytosol)
   Genes: Cre12.g528550.t1.1 or Cre17.g720950.t1.1

4. sphingosine kinase
   ATP + Sphingosine -> ADP + H+ + Sphingosine 1-phosphate  (cytosol)
   Genes: Cre12.g530550.t1.1 or Cre10.g448650.t1.1 or Cre09.g393691.t1.1

5. sphingosine 1-phosphate aldolase
   Sphingosine 1-phosphate -> Ethanolamine phosphate + Hexadecenal  (cytosol)
   Genes: Cre03.g155051.t1.1

6. Palmitoyl-CoA:sphingosine N-acyltransferase
   Palmitoyl-CoA (n-C16:0CoA) + Sphingosine -> Ceramide + CoA + H+  (cytosol)
   Genes: Cre17.g726400.t1.1 or Cre09.g401100.t1.2 or Cre12.g514300.t1.2 or Cre12.g504050.t1.1 or Cre12.g514000.t1.2 or Cre09.g400516.t1.1

7. Ceramide amidohydrolase
   Ceramide + H2O -> Hexadecanoate (n-C16:0) + Sphingosine  (cytosol)
   Genes: Cre05.g236500.t1.1

8. sphinganine oxygen oxidoreductase (NADPH, 4-hydroxylating), EC 1.14.13.169
   H+ + NADPH + O2 + Sphinganine -> H2O + NADP+ + Phytosphingosine  (cytosol)
   Genes: Cre02.g103500.t1.2

9. sphinganine kinase, EC 2.7.1.91
   ATP + Sphinganine -> ADP + H+ + Sphinganine 1-phosphate  (cytosol)
   Genes: Cre12.g530550.t1.1 or Cre10.g448650.t1.1 or Cre09.g393691.t1.1

10. sphinganine 1-phosphate aldolase
   Sphinganine 1-phosphate -> Ethanolamine phosphate + Hexadecanal  (cytosol)
   Genes: Cre03.g155051.t1.1

11. Palmitoyl-CoA:sphingosine N-acyltransferase
   Palmitoyl-CoA (n-C16:0CoA) + Sphinganine -> CoA + Dihydroceramide + H+  (cytosol)
   Genes: Cre17.g726400.t1.1 or Cre09.g401100.t1.2 or Cre12.g514300.t1.2 or Cre12.g504050.t1.1 or Cre12.g514000.t1.2 or Cre09.g400516.t1.1

12. Dihydroceramide amidohydrolase
   Dihydroceramide + H2O -> Hexadecanoate (n-C16:0) + Sphinganine  (cytosol)
   Genes: Cre05.g236500.t1.1

13. sphinganine oxygen oxidoreductase (NADPH, 4-hydroxylating)
   Dihydroceramide + H+ + NADPH + O2 -> H2O + NADP+ + Phytoceramide  (cytosol)
   Genes: Cre02.g103500.t1.2

14. Phytoceramide amidohydrolase
   H2O + Phytoceramide -> Hexadecanoate (n-C16:0) + Phytosphingosine  (cytosol)
   Genes: Cre05.g236500.t1.1

Subsystem: Sphingolipid metabolism